One subsystem of Model Exported from COBRA Toolbox (qLSLab/integrate), a genome-scale metabolic model of an organism or community that the file does not name: 15 reactions and 9 genes.
The model file names no subsystems; reactions are grouped by the subsystem or pathway that their identifiers have in BiGG, VMH, KEGG or MetaCyc, so a group may be only a fragment of its pathway.

reaction | equation | compartment | EC | gene rule | PMID
DHFRL1 DHFR 5 | NADPHm + folatem => NADPm + dihydrofolatem | mitochondrion | 1.5.1.3 | HGNC:2861 | -
DHFRL1 DHFR 6 | Hm + NADPHm + dihydrofolatem => NADPm + THFm | mitochondrion | 1.5.1.3 | HGNC:2861 | -
mMTHFD1 | ATPm + THFm + formatem => ADPm + Pim + 10formylTHFm | mitochondrion | 6.3.4.3 | HGNC:7432 or HGNC:21055 | -
mMTHFD2 | Hm + 10formylTHFm => H2Om + 5_10methenylTHFm | mitochondrion | 1.5.1.15, 3.5.4.9 | HGNC:7434 | -
mMTHFD3 | NADPHm + 5_10methenylTHFm => NADPm + 5_10methyleneTHFm | mitochondrion | 1.5.1.5 | HGNC:7434 or HGNC:7432 | -
MTHFR | 2 Hc + NADPHc + 5_10methyleneTHFc => NADPc + 5methylTHFc | cytoplasm | 1.5.1.20 | HGNC:7436 | -
cMTHFD2 | H2Oc + NADPc + 10formylTHFc => CO2c + Hc + NADPHc + THFc | cytoplasm | 1.5.1.6 | HGNC:26777 or HGNC:3978 | -
cMTHFD3 | Hc + 10formylTHFc => H2Oc + 5_10methenylTHFc | cytoplasm | 1.5.1.15, 3.5.4.9 | HGNC:7432 | -
cMTHFD3 | H2Oc + 5_10methenylTHFc => Hc + 10formylTHFc | cytoplasm | 1.5.1.15, 3.5.4.9 | HGNC:7432 | -
Formimidoyltransferase cyclodeaminase reversible | 2 Hc + 5forthfc => NH3c + 5_10methenylTHFc | cytoplasm | 4.3.1.4 | HGNC:3974 | -
cMTHFD4 | NADPHc + 5_10methenylTHFc => NADPc + 5_10methyleneTHFc | cytoplasm | 1.5.1.5 | HGNC:7432 or HGNC:7436 | -
cMTHFD5 | NADc + 5_10methyleneTHFc => NADHc + 5_10methenylTHFc | cytoplasm | 1.5.1.15 | HGNC:7434 or HGNC:31865 | -
cMTHFD5 | NADHc + 5_10methenylTHFc => NADc + 5_10methyleneTHFc | cytoplasm | 1.5.1.15 | HGNC:7434 or HGNC:31865 | -
cDHFR1 | NADPHc + folatec => NADPc + dihydrofolatec | cytoplasm | 1.5.1.3 | HGNC:2861 | -
cMTHFD1 | ATPc + THFc + formatec => ADPc + Pic + 10formylTHFc | cytoplasm | 6.3.4.3 | HGNC:7432 | -

Subsystem: Folate Metabolism